One subsystem of TBepi4163 (celawson87/reverseEcology), a genome-scale metabolic model of an organism or community that the file does not name: 4 reactions and 6 genes.
The model file names no subsystems; reactions are grouped by the subsystem or pathway that their identifiers have in BiGG, VMH, KEGG or MetaCyc, so a group may be only a fragment of its pathway.

1. O-Phospho-4-hydroxy-L-threonine phospho-lyase (adding water), EC 4.2.3.1
   H2O + 4-(Phosphonooxy)-threonine => Phosphate + H+ + 4-Hydroxy-L-threonine  (cytosol)
   Genes: TBepi4163_CDS_2413

2. rxn05144
   L-Glutamine + Glyceraldehyde3-phosphate + D-Ribulose5-phosphate => 3 H2O + Phosphate + Pyridoxal phosphate + L-Glutamate + 2 H+  (cytosol)
   Genes: (TBepi4163_CDS_2062 or TBepi4163_CDS_1703) or TBepi4163_CDS_1704

3. O-Phospho-4-hydroxy-L-threonine:2-oxoglutarate aminotransferase, EC 2.6.1.52
   2-Oxoglutarate + 4-(Phosphonooxy)-threonine <=> L-Glutamate + 2-Oxo-3-hydroxy-4-phosphobutanoate  (cytosol)
   Genes: TBepi4163_CDS_1776

4. D-erythrose 4-phosphate:NAD+ oxidoreductase, EC 1.2.1.72
   H2O + NAD + D-Erythrose4-phosphate => NADH + 2 H+ + 4-Phosphoerythronate  (cytosol)
   Genes: TBepi4163_CDS_1551

Genes: TBepi4163_CDS_2413, TBepi4163_CDS_2062, TBepi4163_CDS_1703, TBepi4163_CDS_1704, TBepi4163_CDS_1551, TBepi4163_CDS_1776

Subsystem: Vitamin B6 metabolism